BiGGr 562_58214: Cofactor and Prosthetic Group Biosynthesis
Organism: Escherichia coli (genome 562.58214)
145 reactions and 132 genes.
The model file names no subsystems; reactions are grouped by the subsystem or pathway that their identifiers have in BiGG, VMH, KEGG or MetaCyc, so a group may be only a fragment of its pathway.

reaction | equation | compartment | EC | gene rule | PMID
3,4-Dihydroxy-2-butanone-4-phosphate synthase | D-ribulose 5-phosphate(2-) => (2S)-2-hydroxy-3-oxobutyl phosphate(2-) + formate + hydron | cytosol | 4.1.99.12 | FOMECMBE_03556 | -
5-amino-6-(5-phosphoribosylamino)uracil reductase | 5-amino-6-(5-phospho-D-ribosylamino)uracil(2-) + hydron + NADPH(4-) => 5-amino-6-(5-phosphoribitylamino)uracil(2-) + NADP(3-) | cytosol | 1.1.1.193 | FOMECMBE_01714 | -
pyrimidine phosphatase | 5-amino-6-(5-phosphoribitylamino)uracil(2-) + water => 5-amino-6-(D-ribitylamino)uracil + hydrogenphosphate | cytosol | 3.1.3.-, 3.1.3.104 | FOMECMBE_01238 or FOMECMBE_02774 | -
glutathione oxidoreductase | glutathione disulfide(2-) + hydron + NADPH(4-) <=> 2 glutathionate(1-) + NADP(3-) | cytosol | 1.8.1.7 | FOMECMBE_03110 | -
formaldehyde glutathione ligase (spontaneous) | formaldehyde + glutathionate(1-) <=> S-(hydroxymethyl)glutathione(1-) | cytosol | 4.4.1.22 | none (spontaneous) | -
formaldehyde dehydrogenase | S-(hydroxymethyl)glutathione(1-) + NAD(1-) <=> S-formylglutathionate(1-) + hydron + NADH(2-) | cytosol | 1.1.1, 1.1.1.284 | FOMECMBE_01769 | -
S-Formylglutathione hydralase | S-formylglutathionate(1-) + water => formate + glutathionate(1-) + hydron | cytosol | 3.1.2.12 | FOMECMBE_04469 or FOMECMBE_01770 | -
coproporphyrinogen oxidase (O2 required) | coproporphyrinogen III(4-) + 2 hydron + dioxygen => 2 carbon dioxide + 2 water + protoporphyrinogen(2-) | cytosol | 1.3.3.3 | FOMECMBE_04208 | -
protoporphyrinogen oxidase (aerobic) | 1.5 dioxygen + protoporphyrinogen(2-) => 3 water + protoporphyrinate | cytosol | 1.3.3.4 | FOMECMBE_02738 | -
Ferrochelatase | iron(2+) + protoporphyrinate => 2 hydron + ferroheme b(2-) | cytosol | 4.99.1.1 | FOMECMBE_01650 or FOMECMBE_04213 or FOMECMBE_01060 | -
uroporphyrinogen decarboxylase (uroporphyrinogen III) | 4 hydron + uroporphyrinogen III(8-) => 4 carbon dioxide + coproporphyrinogen III(4-) | cytosol | 4.1.1.37 | FOMECMBE_02593 | -
Oxygen Independent coproporphyrinogen-III oxidase | 2 (S)-S-adenosyl-L-methionine + coproporphyrinogen III(4-) => 2 carbon dioxide + 2 5'-deoxyadenosine + 2 L-methionine + protoporphyrinogen(2-) | cytosol | 1.3.98.3, 1.3.99.22 | FOMECMBE_03101 | -
5'-deoxyadenosine nuclosidase | 5'-deoxyadenosine + water => 5-deoxy-D-ribose + adenine | cytosol | - | FOMECMBE_02036 | -
protoporphyrinogen oxidase (anaerobic) | 3 fumarate(2-) + protoporphyrinogen(2-) => protoporphyrinate + 3 succinate(2-) | cytosol | 1.3.3.4 | FOMECMBE_02738 | -
thiamine-phosphate diphosphorylase | 4-amino-2-methyl-5-diphosphonatooxymethylpyrimidine(3-) + 4-methyl-5-(2-phosphonatooxyethyl)thiazole(2-) + hydron => diphosphate(3-) + thiamine(1+) monophosphate(2-) | cytosol | 2.5.1.3 | FOMECMBE_02597 | -
(L-seryl)adenylate synthase | ATP(4-) + hydron + L-serine <=> diphosphate(3-) + L-seryl-AMP | cytosol | - | FOMECMBE_01500 | -
enterochelin synthase | 3 2,3-dihydroxybenzoyl 5'-adenylate(1-) + 3 L-seryl-AMP => 6 adenosine 5'-monophosphate(2-) + enterobactin + 9 hydron | cytosol | - | FOMECMBE_01504 | -
phosphopantothenoylcysteine decarboxylase | N-[(R)-4-phosphonatopantothenoyl]-L-cysteinate(3-) + hydron => carbon dioxide + D-pantetheine 4'-phosphate(2-) | cytosol | 4.1.1.36 | FOMECMBE_02965 | -
pantetheine-phosphate adenylyltransferase | ATP(4-) + hydron + D-pantetheine 4'-phosphate(2-) => 3'-dephospho-CoA(2-) + diphosphate(3-) | cytosol | 2.7.7.3 | FOMECMBE_02970 | -
dephospho-CoA kinase | ATP(4-) + 3'-dephospho-CoA(2-) => ADP(3-) + coenzyme A(4-) + hydron | cytosol | 2.7.1.24 | FOMECMBE_02092 | -
ThDP adenylyl transferase | ADP(3-) + hydron + thiamine(1+) diphosphate(3-) => adenosine thiamine triphosphate(2-) + hydrogenphosphate | cytosol | 2.7.7 | - | -
o-succinylbenzoate-CoA ligase | ATP(4-) + coenzyme A(4-) + 2-succinatobenzoate => adenosine 5'-monophosphate(2-) + diphosphate(3-) + 4-(2-carboxyphenyl)-4-oxobutanoyl-CoA(5-) | cytosol | 6.2.1.26 | FOMECMBE_04365 | -
1,4-dihydroxy-2-napthoyl-CoA synthase | hydron + 4-(2-carboxyphenyl)-4-oxobutanoyl-CoA(5-) => 1,4-dihydroxy-2-naphthoyl-CoA(4-) + water | cytosol | - | FOMECMBE_04363 | -
1,4-dihydroxy-2-napthoyl-CoA thioesterase | 1,4-dihydroxy-2-naphthoyl-CoA(4-) + water => coenzyme A(4-) + 1,4-dihydroxy-2-naphthoate + hydron | cytosol | - | FOMECMBE_00434 | -
1,4-dihydroxy-2-naphthoate octaprenyltransferase | 1,4-dihydroxy-2-naphthoate + hydron + all-trans-octaprenyl diphosphate(3-) => 2-demethylmenaquinol-8 + carbon dioxide + diphosphate(3-) | cytosol | 2.5.1.74 | FOMECMBE_02661 | -
S-adenosylmethione:2-demthylmenaquinole methyltransferase (menaquinone 8) | 2-demethylmenaquinol-8 + (S)-S-adenosyl-L-methionine => S-adenosyl-L-homocysteine zwitterion + hydron + menaquinol-8 | cytosol | 2.1.1.163 | FOMECMBE_02753 | -
nicotinamide-nucleotide adenylyltransferase | ATP(4-) + hydron + NMN(-) => NAD(1-) + diphosphate(3-) | cytosol | 2.7.7.1, 2.7.7.18 | FOMECMBE_02204 or FOMECMBE_01447 | -
NAD kinase | ATP(4-) + NAD(1-) => ADP(3-) + hydron + NADP(3-) | cytosol | 2.7.1.23 | FOMECMBE_04031 | -
2,3-dihydro-2,3-dihydroxybenzoate dehydrogenase | 2,3-dihydroxy-2,3-dihydrobenzoate + NAD(1-) <=> 2,3-dihydroxybenzoate + hydron + NADH(2-) | cytosol | 1.3.1.28 | FOMECMBE_01490 | -
2,3-dihydroxybenzoate adenylate synthase | 2,3-dihydroxybenzoate + ATP(4-) + hydron => 2,3-dihydroxybenzoyl 5'-adenylate(1-) + diphosphate(3-) | cytosol | 2.7.7.58 | FOMECMBE_01492 | -
1-deoxy-D-xylulose 5-phosphate synthase | glyceraldehyde 3-phosphate(2-) + hydron + pyruvate => carbon dioxide + 1-deoxy-D-xylulose 5-phosphate(2-) | cytosol | 2.2.1.7 | FOMECMBE_01707 | -
1-deoxy-D-xylulose reductoisomerase | 1-deoxy-D-xylulose 5-phosphate(2-) + hydron + NADPH(4-) => 2-C-methyl-D-erythritol 4-phosphate(2-) + NADP(3-) | cytosol | 1.1.1.267 | FOMECMBE_02024 | -
2-C-methyl-D-erythritol 4-phosphate cytidylyltransferase | 2-C-methyl-D-erythritol 4-phosphate(2-) + CTP(4-) + hydron => 4-CDP-2-C-methyl-D-erythritol(2-) + diphosphate(3-) | cytosol | 2.7.7.60 | FOMECMBE_03916 | -
4-(cytidine 5'-diphospho)-2-C-methyl-D-erythritol kinase | 4-CDP-2-C-methyl-D-erythritol(2-) + ATP(4-) => 4-CDP-2-C-methyl-D-erythritol 2-phosphate(4-) + ADP(3-) + hydron | cytosol | 2.7.1.148 | FOMECMBE_00835 | -
2-C-methyl-D-erythritol 2,4-cyclodiphosphate synthase | 4-CDP-2-C-methyl-D-erythritol 2-phosphate(4-) => 2-C-methyl-D-erythritol 2,4-cyclic diphosphate(2-) + cytidine 5'-monophosphate(2-) | cytosol | 4.6.1.12 | FOMECMBE_03917 | -
nicotinate-nucleotide diphosphorylase (carboxylating) | 2 hydron + 5-O-phosphonato-alpha-D-ribofuranosyl diphosphate(5-) + quinolinate(2-) => carbon dioxide + nicotinate D-ribonucleotide(2-) + diphosphate(3-) | cytosol | 2.4.2.19 | FOMECMBE_02087 | -
Nicotinate-nucleotide dimethylbenzimidazole phosphoribosyltransferase | 5,6-dimethylbenzimidazole + nicotinate D-ribonucleotide(2-) => alpha-ribazole 5'-phosphate(2-) + hydron + nicotinate | cytosol | 2.4.2.21 | FOMECMBE_00107 | -
alpha-ribazole 5-phosphate phosphatase | alpha-ribazole 5'-phosphate(2-) + water => hydrogenphosphate + alpha-ribazole | cytosol | 3.1.3.73 | FOMECMBE_01448 | -
Adenosylcobalamin 5'-phosphate synthase | adenosylcobinamide guanosyl diphosphate(1-) + alpha-ribazole => cobamamide + guanosine 5'-monophosphate(2-) + hydron | cytosol | 2.7.8.26 | FOMECMBE_00106 | -
cob(I)alamin adenosyltransferase | ATP(4-) + cob(I)alamin(1-) + hydron <=> cobamamide + triphosphate(4-) | cytosol | 2.5.1.17 | FOMECMBE_00774 | -
Cobinamide adenyltransferase | ATP(4-) + cobinamide + hydron <=> adenosylcobinamide + triphosphate(4-) | cytosol | 2.5.1.17 | FOMECMBE_00774 | -
Adenosyl cobinamide kinase | adenosylcobinamide + ATP(4-) => adenosylcobinamide phosphate(1-) + ADP(3-) + hydron | cytosol | 2.7.1.156 | FOMECMBE_00105 | -
Adenosyl cobinamide phosphate guanyltransferase | adenosylcobinamide phosphate(1-) + GTP(4-) + hydron => adenosylcobinamide guanosyl diphosphate(1-) + diphosphate(3-) | cytosol | 2.7.7.62 | FOMECMBE_00105 | -
Octaprenyl-hydroxybenzoate decarboxylase | 4-hydroxy-3-octaprenylbenzoate + hydron => 2-octaprenylphenol + carbon dioxide | cytosol | 4.1.1.98 | FOMECMBE_03924 and FOMECMBE_04313 | -
2-Octaprenylphenol hydroxylase (anaerobic) | 2-octaprenylphenol + 2 ATP(4-) + 3 water + NAD(1-) => 3-(all-trans-octaprenyl)benzene-1,2-diol + 2 ADP(3-) + 3 hydron + NADH(2-) + 2 hydrogenphosphate | cytosol | - | - | -
2-octaprenyl-6-hydroxyphenol methylase | 3-(all-trans-octaprenyl)benzene-1,2-diol + (S)-S-adenosyl-L-methionine => 2-methoxy-6-(all-trans-octaprenyl)phenol + S-adenosyl-L-homocysteine zwitterion + hydron | cytosol | 2.1.1.222 | FOMECMBE_04398 | -
2-octaprenyl-6-methoxyphenol hydroxylase (NADPH) | 2-methoxy-6-(all-trans-octaprenyl)phenol + hydron + NADPH(4-) + dioxygen => 6-methoxy-2-octaprenylhydroquinone + water + NADP(3-) | cytosol | - | FOMECMBE_03745 | -
2-Octaprenyl-6-methoxy-benzoquinol methylase | 6-methoxy-2-octaprenylhydroquinone + (S)-S-adenosyl-L-methionine => 5-methoxy-2-methyl-3-octaprenylhydroquinone + S-adenosyl-L-homocysteine zwitterion + hydron | cytosol | 2.1.1.201 | FOMECMBE_02753 | -
2-Octaprenyl-3-methyl-6-methoxy-1,4-benzoquinol hydroxylase (anaerobic) | 5-methoxy-2-methyl-3-octaprenylhydroquinone + 2 ATP(4-) + 3 water + NAD(1-) => 3-demethylubiquinol-8 + 2 ADP(3-) + 3 hydron + NADH(2-) + 2 hydrogenphosphate | cytosol | - | - | -
3-Dimethylubiquinonol 3-methyltransferase | 3-demethylubiquinol-8 + (S)-S-adenosyl-L-methionine => S-adenosyl-L-homocysteine zwitterion + hydron + ubiquinol-8 | cytosol | 2.1.1.64 | FOMECMBE_04398 | -
1-hydroxy-2-methyl-2-(E)-butenyl 4-diphosphate reductase (dmpp) | (2E)-4-hydroxy-3-methylbut-2-enyl diphosphate(3-) + hydron + NADH(2-) => prenyl diphosphate(3-) + water + NAD(1-) | cytosol | 1.17.1.2 | FOMECMBE_02164 | -
dimethylallyltranstransferase | prenyl diphosphate(3-) + isopentenyl diphosphate(3-) => geranyl diphosphate(3-) + diphosphate(3-) | cytosol | 2.5.1.1 | FOMECMBE_01706 | -
geranyltranstransferase | geranyl diphosphate(3-) + isopentenyl diphosphate(3-) => 2-trans,6-trans-farnesyl diphosphate(3-) + diphosphate(3-) | cytosol | 2.5.1.10 | FOMECMBE_01706 | -
Undecaprenyl diphosphate synthase | 2-trans,6-trans-farnesyl diphosphate(3-) + 8 isopentenyl diphosphate(3-) => 8 diphosphate(3-) + ditrans,polycis-undecaprenyl diphosphate(3-) | cytosol | 2.5.1, 2.5.1.31, 2.5.1. | FOMECMBE_02023 | -
Octaprenyl pyrophosphate synthase | 2-trans,6-trans-farnesyl diphosphate(3-) + 5 isopentenyl diphosphate(3-) => all-trans-octaprenyl diphosphate(3-) + 5 diphosphate(3-) | cytosol | 2.5.1.90 | FOMECMBE_03421 | -
Hydroxybenzoate octaprenyltransferase | 4-hydroxybenzoate + all-trans-octaprenyl diphosphate(3-) => 4-hydroxy-3-octaprenylbenzoate + diphosphate(3-) | cytosol | 2.5.1.39 | FOMECMBE_02535 | -
isopentenyl-diphosphate D-isomerase | isopentenyl diphosphate(3-) <=> prenyl diphosphate(3-) | cytosol | 5.3.3.2 | FOMECMBE_03762 | -
NAD nucleosidase | water + NAD(1-) => ADP-D-ribose(2-) + hydron + nicotinamide | cytosol | 3.2.2.5, 3.2.2.6, 3.5.1.- | - | -
1-hydroxy-2-methyl-2-(E)-butenyl 4-diphosphate reductase (ipdp) | (2E)-4-hydroxy-3-methylbut-2-enyl diphosphate(3-) + hydron + NADH(2-) => water + isopentenyl diphosphate(3-) + NAD(1-) | cytosol | 1.17.1.2 | FOMECMBE_02164 | -
Pyridoxine 5'-phosphate synthase | 1-deoxy-D-xylulose 5-phosphate(2-) + NAD(1-) + 4-(phosphonatooxy)-L-threonine(2-) => carbon dioxide + 2 water + hydron + NADH(2-) + pyridoxine 5'-phosphate(2-) + hydrogenphosphate | cytosol | - | FOMECMBE_04079 and FOMECMBE_02138 | -
diaminohydroxyphosphoribosylaminopryrimidine deaminase (25drapp) | 2,5-diamino-6-(1-D-ribosylamino)pyrimidin-4(3H)-one 5'-phosphate(2-) + water + hydron => 5-amino-6-(5-phospho-D-ribosylamino)uracil(2-) + ammonium | cytosol | 3.5.4.26 | FOMECMBE_01714 | -
aspartate 1-decarboxylase | L-aspartate(1-) + hydron => beta-alanine + carbon dioxide | cytosol | 4.1.1.11, 4.1.1.15 | FOMECMBE_02065 | -
pantothenate synthase | beta-alanine + ATP(4-) + (R)-pantoate => adenosine 5'-monophosphate(2-) + hydron + (R)-pantothenate + diphosphate(3-) | cytosol | 6.3.2.1 | FOMECMBE_02062 | -
Biotin sulfoxide reductase | biotinate sulfoxide(1-) + hydron + NADPH(4-) => biotinate + water + NADP(3-) | cytosol | 1.-.-.- | FOMECMBE_03043 | -
NADP phosphatase | water + NADP(3-) => NAD(1-) + hydrogenphosphate | cytosol | 3.1.3.-, 3.1.3.1, 3.1.3.2 | - | -
Erythrose 4-phosphate dehydrogenase | D-erythrose 4-phosphate(2-) + water + NAD(1-) <=> 4-O-phosphonato-D-erythronate(3-) + 2 hydron + NADH(2-) | cytosol | 1.2.1.72 | FOMECMBE_03721 or FOMECMBE_00339 or FOMECMBE_00671 | -
Erythronate 4-phosphate (4per) dehydrogenase | 4-O-phosphonato-D-erythronate(3-) + NAD(1-) <=> hydron + NADH(2-) + (R)-3-hydroxy-2-oxo-4-(phosphonatoooxy)butanoate | cytosol | 1.1.1.290 | FOMECMBE_04304 | -
Biotin sulfoxide reductase | biotinate sulfoxide(1-) + hydron + NADH(2-) => biotinate + water + NAD(1-) | cytosol | - | FOMECMBE_03043 | -
pyridoxine 5'-phosphate oxidase (anaerboic | NAD(1-) + pyridoxine 5'-phosphate(2-) => hydron + NADH(2-) + pyridoxal 5'-phosphate(2-) | cytosol | - | - | -
flavin reductase | hydron + NADPH(4-) + riboflavin => NADP(3-) + 1,5-dihydroriboflavin | cytosol | 1.5.1.30, 1.5.1.41 | FOMECMBE_02744 or (FOMECMBE_03906 and FOMECMBE_03907) | -
dihydrofolate reductase | dihydrofolate(2-) + hydron + NADPH(4-) <=> NADP(3-) + (6S)-5,6,7,8-tetrahydrofolate(2-) | cytosol | 1.5.1.3 | FOMECMBE_00517 or FOMECMBE_02144 | -
2-dehydropantoate 2-reductase | 2-dehydropantoate + hydron + NADPH(4-) => NADP(3-) + (R)-pantoate | cytosol | 1.1.1.169 | FOMECMBE_01702 or FOMECMBE_02811 | -
flavin reductase (NAD) | hydron + NADH(2-) + riboflavin => NAD(1-) + 1,5-dihydroriboflavin | cytosol | 1.5.1.36, 1.5.1.41 | FOMECMBE_02744 | -
7-cyano-7-deazaguanine reductase | 3 hydron + 2 NADPH(4-) + 7-cyano-7-deazaguanine => 2 NADP(3-) + 7-ammoniomethyl-7-deazaguanine | cytosol | 1.7.1.13 | FOMECMBE_02411 | -
7-deaza-7-carboxyguanine synthase | 5,6,7,8-tetrahydropterin-6-carboxylate + hydron => 7-carboxylato-7-deazaguanine + ammonium | cytosol | 4.3.99.3 | - | -
7-cyano-7-carbaguanine synthase | ATP(4-) + 7-carboxylato-7-deazaguanine + ammonium => ADP(3-) + water + hydron + hydrogenphosphate + 7-cyano-7-deazaguanine | cytosol | 6.3.4.20 | FOMECMBE_01680 | -
Dihydromonapterin reductase | 7,8-dihydromonapterin + hydron + NADPH(4-) => NADP(3-) + tetrahydromonapterin | cytosol | - | FOMECMBE_00517 | -
2-succinyl-5-enolpyruvyl-6-hydroxy-3-cyclohexene-1-carboxylate synthase | 2-oxoglutarate(2-) + hydron + isochorismate(2-) => (1R,2S,5S,6S)-2-(3-carboxylatopropanoyl)-5-[(1-carboxylatovinyl)oxy]-6-hydroxycyclohex-3-ene-1-carboxylate + carbon dioxide | cytosol | 2.2.1.9 | FOMECMBE_04361 | -
2-succinyl-6-hydroxy-2,4-cyclohexadiene 1-carboxylate synthase | (1R,2S,5S,6S)-2-(3-carboxylatopropanoyl)-5-[(1-carboxylatovinyl)oxy]-6-hydroxycyclohex-3-ene-1-carboxylate => (1R,6R)-2-(3-carboxylatopropanoyl)-6-hydroxycyclohexa-2,4-diene-1-carboxylate + pyruvate | cytosol | 4.2.99.20 | FOMECMBE_04362 | -
O-succinylbenzoate-CoA synthase | (1R,6R)-2-(3-carboxylatopropanoyl)-6-hydroxycyclohexa-2,4-diene-1-carboxylate => water + 2-succinatobenzoate | cytosol | 4.2.1.113 | FOMECMBE_04364 | -
2-Octaprenyl-3-methyl-6-methoxy-1,4-benzoquinol hydroxylase (NADPHl) | 5-methoxy-2-methyl-3-octaprenylhydroquinone + hydron + NADPH(4-) + dioxygen => 3-demethylubiquinol-8 + water + NADP(3-) | cytosol | - | FOMECMBE_01424 | -
2-Octaprenylphenol hydroxylase (NADPH) | 2-octaprenylphenol + hydron + NADPH(4-) + dioxygen => 3-(all-trans-octaprenyl)benzene-1,2-diol + water + NADP(3-) | cytosol | - | FOMECMBE_03746 | -
alanine transaminase | L-alanine + pyridoxal 5'-phosphate(2-) => pyridoxamine 5'-phosphate(1-) + pyruvate | cytosol | - | FOMECMBE_01206 or FOMECMBE_04092 | -
pyridoxamine 5'-phosphate oxidase | water + dioxygen + pyridoxamine 5'-phosphate(1-) => hydrogen peroxide + ammonium + pyridoxal 5'-phosphate(2-) | cytosol | 1.4.3.5 | FOMECMBE_00483 | -
D-alanine transaminase | D-alanine + pyridoxal 5'-phosphate(2-) => pyridoxamine 5'-phosphate(1-) + pyruvate | cytosol | - | FOMECMBE_04092 or FOMECMBE_01206 | -
hypothetical enyme | water + pyridoxamine 5'-phosphate(1-) => hydrogenphosphate + pyridoxaminium(1+) | cytosol | 3.1.3.74 | - | -
Pyridoxal 5-phosphate phosphatase | water + pyridoxal 5'-phosphate(2-) => hydrogenphosphate + pyridoxal | cytosol | 3.1.3.74 | FOMECMBE_01678 or FOMECMBE_02760 or FOMECMBE_01317 or FOMECMBE_01416 | -
O-Phospho-4-hydroxy-L-threonine:2-oxoglutarate aminotransferase | L-glutamate(1-) + (R)-3-hydroxy-2-oxo-4-(phosphonatoooxy)butanoate <=> 2-oxoglutarate(2-) + 4-(phosphonatooxy)-L-threonine(2-) | cytosol | 2.6.1.52 | FOMECMBE_01171 | -
pantothenate kinase | ATP(4-) + (R)-pantothenate => (R)-4'-phosphonatopantothenate(3-) + ADP(3-) + hydron | cytosol | 2.7.1.33 | FOMECMBE_02616 | -
Pyridoxine 5-phosphate phosphatase | water + pyridoxine 5'-phosphate(2-) => hydrogenphosphate + pyridoxine | cytosol | 3.1.3.74 | FOMECMBE_01317 | -
pyridoxine kinase | ATP(4-) + pyridoxine => ADP(3-) + hydron + pyridoxine 5'-phosphate(2-) | cytosol | 2.7.1.35 | FOMECMBE_04225 | -
pyridoxine 5'-phosphate oxidase | dioxygen + pyridoxine 5'-phosphate(2-) => hydrogen peroxide + pyridoxal 5'-phosphate(2-) | cytosol | 1.4.3.5 | FOMECMBE_00483 | -
nicotinamidase | water + nicotinamide => nicotinate + ammonium | cytosol | 3.5.1.19 | FOMECMBE_00351 | -
nicotinic acid mononucleotide pyrophosphorylase | ATP(4-) + water + nicotinate + 5-O-phosphonato-alpha-D-ribofuranosyl diphosphate(5-) => ADP(3-) + nicotinate D-ribonucleotide(2-) + hydrogenphosphate + diphosphate(3-) | cytosol | 6.3.4.21 | FOMECMBE_01147 | -
thiazole phosphate synthesis | ATP(4-) + L-cysteine zwitterion + 1-deoxy-D-xylulose 5-phosphate(2-) + L-tyrosine => p-hydroxybenzyl alcohol + 4-methyl-5-(2-phosphonatooxyethyl)thiazole(2-) + L-alanine + adenosine 5'-monophosphate(2-) + carbon dioxide + water + hydron + diphosphate(3-) | cytosol | - | FOMECMBE_03501 | -
triphosphoribosyl-dephospho-CoA synthase | ATP(4-) + 3'-dephospho-CoA(2-) => 2'-(5-triphosphoribosyl)-3'-dephospho-CoA(6-) + adenine | cytosol | 2.4.2.52 | FOMECMBE_01472 | -
thiamine-phosphate kinase | ATP(4-) + thiamine(1+) monophosphate(2-) => ADP(3-) + thiamine(1+) diphosphate(3-) | cytosol | 2.7.4.16 | FOMECMBE_01711 | -
thiamin pyrophosphatase | water + thiamine(1+) diphosphate(3-) => hydron + hydrogenphosphate + thiamine(1+) monophosphate(2-) | cytosol | 3.6.1, 3.6.1.-, 3.6.1.15 | FOMECMBE_00894 | -
riboflavin synthase | 2 6,7-dimethyl-8-(1-D-ribityl)lumazine => 5-amino-6-(D-ribitylamino)uracil + riboflavin | cytosol | 2.5.1.9 | FOMECMBE_00458 | -
hydroxymethylpyrimidine kinase (ATP) | 4-amino-5-hydroxymethyl-2-methylpyrimidine + ATP(4-) => 4-amino-2-methyl-5-phosphonatooxymethylpyrimidine(2-) + ADP(3-) + hydron | cytosol | 2.7.1.49 | FOMECMBE_04524 or FOMECMBE_04225 | -
phosphomethylpyrimidine kinase | 4-amino-2-methyl-5-phosphonatooxymethylpyrimidine(2-) + ATP(4-) => 4-amino-2-methyl-5-diphosphonatooxymethylpyrimidine(3-) + ADP(3-) | cytosol | 2.7.4.7 | FOMECMBE_04524 | -
2-Methyl-4-amino-5-hydroxymethylpyrimidine diphosphatase | 4-amino-2-methyl-5-diphosphonatooxymethylpyrimidine(3-) + water => 4-amino-2-methyl-5-phosphonatooxymethylpyrimidine(2-) + hydron + hydrogenphosphate | cytosol | - | FOMECMBE_01678 or FOMECMBE_00894 | -
isochorismate synthase | chorismate(2-) <=> isochorismate(2-) | cytosol | 5.4.4.2 | FOMECMBE_04360 | -
isochorismatase | water + isochorismate(2-) => 2,3-dihydroxy-2,3-dihydrobenzoate + pyruvate | cytosol | 3.3.2.1 | FOMECMBE_01491 | -
glutamate-1-semialdehyde aminotransferase | (S)-4-amino-5-oxopentanoic acid <=> 5-aminolevulinic acid | cytosol | 5.4.3.8 | FOMECMBE_02041 | -
porphobilinogen synthase | 2 5-aminolevulinic acid => 2 water + hydron + porphobilinogen(1-) | cytosol | 4.2.1.24 | FOMECMBE_01757 | -
hydroxymethylbilane synthase | water + 4 porphobilinogen(1-) => preuroporphyrinogen(8-) + 4 ammonium | cytosol | 2.5.1.61, 4.3.1.8 | FOMECMBE_02781 | -
uroporphyrinogen-III synthase | preuroporphyrinogen(8-) => water + uroporphyrinogen III(8-) | cytosol | 4.2.1.75 | FOMECMBE_02782 | -
uroporphyrinogen methyltransferase | 2 (S)-S-adenosyl-L-methionine + uroporphyrinogen III(8-) => 2 S-adenosyl-L-homocysteine zwitterion + precorrin-2(7-) + hydron | cytosol | 2.1.1.107 | FOMECMBE_03260 | -
4-amino-4-deoxychorismate synthase | chorismate(2-) + L-glutamine => 4-amino-4-deoxychorismate(1-) + L-glutamate(1-) | cytosol | 2.6.1.85 | FOMECMBE_00307 and FOMECMBE_03268 | -
4-aminobenzoate synthase | 4-amino-4-deoxychorismate(1-) => 4-aminobenzoate + hydron + pyruvate | cytosol | 4.1.3.38 | FOMECMBE_00930 or FOMECMBE_02536 | -
dihydropteroate synthase | 4-aminobenzoate + (2-amino-4-hydroxy-7,8-dihydropteridin-6-yl)methyl diphosphate(3-) => 7,8-dihydropteroate + diphosphate(3-) | cytosol | 2.5.1.15 | FOMECMBE_03431 | -
dihydrofolate synthase | ATP(4-) + 7,8-dihydropteroate + L-glutamate(1-) => ADP(3-) + dihydrofolate(2-) + hydron + hydrogenphosphate | cytosol | 6.3.2.12, 6.3.2.17 | FOMECMBE_04309 | -
p-aminobenzoyl-glutamate hydrolase | N-(4-aminobenzoyl)-L-glutamate + water <=> 4-aminobenzoate + L-glutamate(1-) | cytosol | - | GAP | -
gamma-glutamylcysteine synthetase | ATP(4-) + L-cysteine zwitterion + L-glutamate(1-) => ADP(3-) + L-gamma-glutamyl-L-cysteinate(1-) + hydron + hydrogenphosphate | cytosol | 6.3.2.2 | FOMECMBE_03976 | -
glutathione synthetase | ATP(4-) + L-gamma-glutamyl-L-cysteinate(1-) + glycine => ADP(3-) + glutathionate(1-) + hydron + hydrogenphosphate | cytosol | 6.3.2.3 | FOMECMBE_03702 | -
nicotinamide-nucleotide amidase | water + NMN(-) => ammonium + nicotinate D-ribonucleotide(2-) | cytosol | 3.5.1.42 | FOMECMBE_03963 | -
NAD synthase (nh3) | ATP(4-) + deamido-NAD(2-) + ammonium => adenosine 5'-monophosphate(2-) + hydron + NAD(1-) + diphosphate(3-) | cytosol | 6.3.1.5, 6.3.5.1 | FOMECMBE_00380 | -
1-Deoxy-D-xylulose kinase | ATP(4-) + 1-deoxy-D-xylulose => ADP(3-) + 1-deoxy-D-xylulose 5-phosphate(2-) + hydron | cytosol | 2.7.1 | FOMECMBE_03030 | -
3-methyl-2-oxobutanoate hydroxymethyltransferase | 3-methyl-2-oxobutanoate + water + (6R)-5,10-methylenetetrahydrofolate(2-) => 2-dehydropantoate + (6S)-5,6,7,8-tetrahydrofolate(2-) | cytosol | 2.1.2.11 | FOMECMBE_02061 | -
thiamine kinase | ATP(4-) + thiamine(1+) => ADP(3-) + hydron + thiamine(1+) monophosphate(2-) | cytosol | 2.7.1.89 | FOMECMBE_00920 | -
Chorismate pyruvate lyase | chorismate(2-) => 4-hydroxybenzoate + pyruvate | cytosol | 4.1.3.40 | FOMECMBE_02536 or FOMECMBE_00930 | -
L-aspartate oxidase | L-aspartate(1-) + ubiquinone-8 => hydron + iminoaspartate + ubiquinol-8 | cytosol | - | FOMECMBE_04069 | -
quinolinate synthase | glycerone phosphate(2-) + iminoaspartate => 2 water + hydrogenphosphate + quinolinate(2-) | cytosol | 2.5.1.72 | FOMECMBE_01333 | -
L-aspartate oxidase | L-aspartate(1-) + fumarate(2-) => hydron + iminoaspartate + succinate(2-) | cytosol | 1.5.99 | FOMECMBE_04069 | -
L-aspartate oxidase | L-aspartate(1-) + menaquinone-8 => hydron + iminoaspartate + menaquinol-8 | cytosol | - | FOMECMBE_04069 | -
L-aspartate oxidase | L-aspartate(1-) + dioxygen => hydrogen peroxide + hydron + iminoaspartate | cytosol | 1.4.3.16 | FOMECMBE_04069 | -
2,3-dihydroxybenzoylserine hydrolase | N-(2,3-dihydroxybenzoyl)-L-serinate + water => 2,3-dihydroxybenzoate + L-serine | cytosol | - | - | -
NMN nucleosidase | water + NMN(-) => hydron + nicotinamide + D-ribofuranose 5-phosphate(2-) | cytosol | 3.2.2.14 | - | -
adenosylmethionine-8-amino-7-oxononanoate transaminase | (8S)-8-amino-7-oxononanoic acid zwitterion + (S)-S-adenosyl-L-methionine <=> S-adenosyl-4-methylthio-2-oxobutanoate + (7R,8S)-7,8-diammoniononanoate | cytosol | 2.6.1.62 | FOMECMBE_01309 | -
dethiobiotin synthase | ATP(4-) + carbon dioxide + (7R,8S)-7,8-diammoniononanoate => ADP(3-) + (4R,5S)-dethiobiotin(1-) + 3 hydron + hydrogenphosphate | cytosol | 6.3.3.3 | FOMECMBE_01305 | -
glutathione hydralase (periplasmic) | glutathionate(1-) + water => L-cysteinylglycine zwitterion + L-glutamate(1-) | periplasm | 3.4.19, 3.4.19.13 | FOMECMBE_03190 | -
Malonyl-CoA methyltransferase | (S)-S-adenosyl-L-methionine + malonyl-CoA(5-) => S-adenosyl-L-homocysteine zwitterion + malonyl-CoA methyl ester(4-) | cytosol | - | FOMECMBE_01306 | -
tyrosine lyase | (S)-S-adenosyl-L-methionine + NADPH(4-) + L-tyrosine => p-cresol + 5'-deoxyadenosine + dehydroglycinate + hydron + L-methionine + NADP(3-) | cytosol | 4.1.99.19 | FOMECMBE_02600 | -
carboxy-S-adenosyl-L-methionine synthase | (S)-S-adenosyl-L-methionine + prephenate(2-) => S-adenosyl-S-carboxymethyl-L-homocysteine dizwitterion + water + keto-phenylpyruvate | cytosol | - | FOMECMBE_00246 | -
4-Hydroxy-L-threonine kinase | 4-hydroxy-L-threonine + ATP(4-) => ADP(3-) + hydron + 4-(phosphonatooxy)-L-threonine(2-) | cytosol | 2.7.1 | FOMECMBE_02189 | -
GTP cyclohydrolase II (25drapp) | GTP(4-) + 3 water => 2,5-diamino-6-(1-D-ribosylamino)pyrimidin-4(3H)-one 5'-phosphate(2-) + formate + 2 hydron + diphosphate(3-) | cytosol | 3.5.4.25 | FOMECMBE_00765 | -
GTP diphosphokinase | ATP(4-) + GTP(4-) => adenosine 5'-monophosphate(2-) + guanosine 3'-diphosphate 5'-triphosphate(7-) + hydron | cytosol | 2.7.6.5 | FOMECMBE_03884 | -
guanosine 3'-diphosphate 5'-triphosphate 3'-diphosphatase | guanosine 3'-diphosphate 5'-triphosphate(7-) + water => GTP(4-) + diphosphate(3-) | cytosol | 3.1.7.2 | FOMECMBE_02953 | -
GTP cyclohydrolase I | GTP(4-) + water => 7,8-dihydroneopterin 3'-triphosphate(4-) + formate + hydron | cytosol | 3.5.4.16 | FOMECMBE_04470 | -
Dihydroneopterin triphosphate pyrophosphatase | 7,8-dihydroneopterin 3'-triphosphate(4-) + water => 7,8-dihydroneopterin 3'-phosphate(2-) + hydron + diphosphate(3-) | cytosol | 3.6.1.67 | FOMECMBE_00251 or FOMECMBE_02095 | -
dihydroneopterin triphosphate 2'-epimerase | 7,8-dihydroneopterin 3'-triphosphate(4-) <=> 7,8-dihydromonapterin 3-triphosphate(4-) | cytosol | 5.1.99. | FOMECMBE_04321 | -
6-carboxy-5,6,7,8-tetrahydropterin synthase | 7,8-dihydroneopterin 3'-triphosphate(4-) + water => acetaldehyde + 5,6,7,8-tetrahydropterin-6-carboxylate + hydron + triphosphate(4-) | cytosol | 4.1.2.50 | FOMECMBE_03905 | -
guanosine-3',5'-bis(diphosphate) 3'-diphosphatase | water + guanosine 3',5'-bis(diphosphate)(6-) => GDP(3-) + diphosphate(3-) | cytosol | 3.1.7.2 | FOMECMBE_02953 | -
GDP diphosphokinase | ATP(4-) + GDP(3-) => adenosine 5'-monophosphate(2-) + hydron + guanosine 3',5'-bis(diphosphate)(6-) | cytosol | 2.7.6.5 | FOMECMBE_03884 or FOMECMBE_02953 | -